AGORA2 Enterococcus faecium UAA1433: Nucleotide salvage pathway
Organism: Enterococcus faecium UAA1433
4 reactions and 5 genes.

reaction | equation | compartment | EC | gene rule | PMID
Adenine Phosphoribosyltransferase | Adenine + 5-Phospho-alpha-D-ribose 1-diphosphate -> AMP + Diphosphate | cytosol | 2.4.2.7, 2.4.2.8 | UA5_RS08705 or UA5_RS13700 | -
Guanine Phosphoribosyltransferase | Guanine + 5-Phospho-alpha-D-ribose 1-diphosphate -> GMP + Diphosphate | cytosol | 2.4.2.22, 2.4.2.7, 2.4.2.8 | UA5_RS08675 | -
Hypoxanthine Phosphoribosyltransferase (Hypoxanthine) | Hypoxanthine + 5-Phospho-alpha-D-ribose 1-diphosphate -> IMP + Diphosphate | cytosol | 2.4.2.8 | UA5_RS08675 | -
uracil phosphoribosyltransferase | 5-Phospho-alpha-D-ribose 1-diphosphate + uracil -> Diphosphate + UMP | cytosol | 2.4.2.9 | (UA5_RS07345 or UA5_RS13490) and UA5_RS13490 | -

Genes: UA5_RS08705, UA5_RS13700, UA5_RS08675, UA5_RS07345, UA5_RS13490